# Amino sugar and nucleotide sugar metabolism - Paenibacillus sp. Y412MC10
KEGG pathway gym00520
Organism: Paenibacillus sp. Y412MC10 (Prokaryotes > Bacteria > Bacilli > Paenibacillus)
Genes are placed on KEGG's reference pathway by orthology. The organism may not use every step.
Class: Metabolism > Glycan biosynthesis and metabolism

UDP-MurNAc biosynthesis, Fru-6P => UDP-MurNAc (module M00995, complete in this genome):
1) D-Fructose 6-phosphate => D-Glucosamine 6-phosphate. L-Glutamine + D-Fructose 6-phosphate <=> L-Glutamate + D-Glucosamine 6-phosphate (R00768, EC 2.6.1.16). Catalysed by glutamine---fructose-6-phosphate transaminase (isomerizing): GYMC10_5698.
2) D-Glucosamine 6-phosphate <=> alpha-D-Glucosamine 1-phosphate. alpha-D-Glucosamine 1-phosphate <=> D-Glucosamine 6-phosphate (R02060, EC 5.4.2.10). Catalysed by phosphoglucosamine mutase: GYMC10_5699.
3) alpha-D-Glucosamine 1-phosphate => N-Acetyl-alpha-D-glucosamine 1-phosphate. Acetyl-CoA + alpha-D-Glucosamine 1-phosphate <=> CoA + N-Acetyl-alpha-D-glucosamine 1-phosphate (R05332, EC 2.3.1.157). Catalysed by bifunctional UDP-N-acetylglucosamine pyrophosphorylase / glucosamine-1-phosphate N-acetyltransferase: GYMC10_0034.
4) N-Acetyl-alpha-D-glucosamine 1-phosphate => UDP-N-acetyl-alpha-D-glucosamine. UTP + N-Acetyl-alpha-D-glucosamine 1-phosphate <=> Diphosphate + UDP-N-acetyl-alpha-D-glucosamine (R00416, EC 2.7.7.23). Catalysed by bifunctional UDP-N-acetylglucosamine pyrophosphorylase / glucosamine-1-phosphate N-acetyltransferase: GYMC10_0034.
5) UDP-N-acetyl-alpha-D-glucosamine => UDP-N-acetyl-3-(1-carboxyvinyl)-D-glucosamine. Phosphoenolpyruvate + UDP-N-acetyl-alpha-D-glucosamine <=> UDP-N-acetyl-3-(1-carboxyvinyl)-D-glucosamine + Orthophosphate (R00660, EC 2.5.1.7). Catalysed by UDP-N-acetylglucosamine 1-carboxyvinyltransferase: GYMC10_0128, GYMC10_1819, GYMC10_5903.
6) UDP-N-acetyl-3-(1-carboxyvinyl)-D-glucosamine => UDP-N-acetylmuramate. UDP-N-acetylmuramate + NAD+ <=> UDP-N-acetyl-3-(1-carboxyvinyl)-D-glucosamine + NADH + H+ (R03191, EC 1.3.1.98). Catalysed by UDP-N-acetylmuramate dehydrogenase: GYMC10_1818, GYMC10_3980. Alternatively: UDP-N-acetylmuramate + NADP+ <=> UDP-N-acetyl-3-(1-carboxyvinyl)-D-glucosamine + NADPH + H+ (R03192, EC 1.3.1.98). Catalysed by UDP-N-acetylmuramate dehydrogenase: GYMC10_1818, GYMC10_3980.

UDP-Glc biosynthesis, Glc => UDP-Glc (module M00549, complete in this genome):
1) alpha-D-Glucose => alpha-D-Glucose 6-phosphate. ATP + alpha-D-Glucose <=> ADP + alpha-D-Glucose 6-phosphate (R01786, EC 2.7.1.2). Catalysed by glucokinase: GYMC10_0179, GYMC10_1396, GYMC10_3930.
2) alpha-D-Glucose 6-phosphate <=> D-Glucose 1-phosphate. D-Glucose 1-phosphate <=> alpha-D-Glucose 6-phosphate (R00959, EC 5.4.2.2). Catalysed by phosphoglucomutase: GYMC10_0581, GYMC10_5894.
3) D-Glucose 1-phosphate <=> UDP-glucose. UTP + D-Glucose 1-phosphate <=> Diphosphate + UDP-glucose (R00289, EC 2.7.7.9). Catalysed by UTP--glucose-1-phosphate uridylyltransferase: GYMC10_5341, GYMC10_5819.

UDP-Gal biosynthesis, Gal => UDP-Gal (module M00554, complete in this genome):
1) alpha-D-Galactose => alpha-D-Galactose 1-phosphate. ATP + alpha-D-Galactose <=> ADP + alpha-D-Galactose 1-phosphate (R01092, EC 2.7.1.6). Catalysed by galactokinase: GYMC10_1616.
2) alpha-D-Galactose 1-phosphate <=> UDP-alpha-D-galactose. UDP-glucose + alpha-D-Galactose 1-phosphate <=> D-Glucose 1-phosphate + UDP-alpha-D-galactose (R00955, EC 2.7.7.12). Catalysed by UDPglucose--hexose-1-phosphate uridylyltransferase: GYMC10_1618.

GDP-Man biosynthesis, Fru-6P => GDP-Man (module M01000, partly present):
1) D-Fructose 6-phosphate <=> D-Mannose 6-phosphate. D-Mannose 6-phosphate <=> D-Fructose 6-phosphate (R00772, EC 5.3.1.8). Catalysed by mannose-6-phosphate isomerase: GYMC10_5155.
2) D-Mannose 6-phosphate <=> D-Mannose 1-phosphate. Reaction R01818. No gene is listed for this step.
3) D-Mannose 1-phosphate <=> GDP-mannose. GTP + D-Mannose 1-phosphate <=> Diphosphate + GDP-mannose (R00885, EC 2.7.7.13). Catalysed by mannose-1-phosphate guanylyltransferase: GYMC10_5331.

Further reactions:
* 1,6-Anhydro-N-acetyl-beta-muramate => N-Acetylmuramic acid 6-phosphate. ATP + 1,6-Anhydro-N-acetyl-beta-muramate + H2O <=> ADP + N-Acetylmuramic acid 6-phosphate (R12755, EC 2.7.1.170). Catalysed by anhydro-N-acetylmuramic acid kinase: GYMC10_5633.
* UDP-glucose <=> UDP-alpha-D-galactose (R00291, EC 5.1.3.2). Catalysed by UDP-glucose 4-epimerase: GYMC10_1617, GYMC10_2486.
* D-Glucosamine 6-phosphate => D-Fructose 6-phosphate. D-Glucosamine 6-phosphate + H2O <=> D-Fructose 6-phosphate + Ammonia (R00765, EC 3.5.99.6). Catalysed by glucosamine-6-phosphate deaminase: GYMC10_0564, GYMC10_1212, GYMC10_1471.
* UDP-N-acetyl-alpha-D-glucosamine <=> UDP-N-acetyl-D-mannosamine (R00420, EC 5.1.3.14). Catalysed by UDP-N-acetylglucosamine 2-epimerase (non-hydrolysing): GYMC10_5915.
* Chitin => N-Acetyl-D-glucosamine. Chitin + H2O <=> N-Acetyl-D-glucosamine + Chitin (R01206, EC 3.2.1.14). Catalysed by chitinase: GYMC10_3764, GYMC10_5679, GYMC10_6046, GYMC10_6054, GYMC10_6214.
* N-Acetyl-D-mannosamine 6-phosphate <=> N-Acetyl-D-glucosamine 6-phosphate. N-Acetyl-D-glucosamine 6-phosphate <=> N-Acetyl-D-mannosamine 6-phosphate (R02087, EC 5.1.3.9). Catalysed by N-acylglucosamine-6-phosphate 2-epimerase: GYMC10_1400.
* N-Acetyl-D-glucosamine 6-phosphate => D-Glucosamine 6-phosphate. N-Acetyl-D-glucosamine 6-phosphate + H2O <=> D-Glucosamine 6-phosphate + Acetate (R02059, EC 3.5.1.25). Catalysed by N-acetylglucosamine-6-phosphate deacetylase: GYMC10_0565, GYMC10_1213, GYMC10_1470, GYMC10_3571.
* N-Acetyl-D-glucosamine => N-Acetyl-D-glucosamine 6-phosphate. Protein N(pi)-phospho-L-histidine + N-Acetyl-D-glucosamine <=> Protein histidine + N-Acetyl-D-glucosamine 6-phosphate (R05199, EC 2.7.1.193). Catalysed by sugar PTS system EIIA component: GYMC10_4038; N-acetylglucosamine PTS system EIICBA or EIICB component: GYMC10_4037.
* Chitin => Chitobiose. Chitin + H2O <=> Chitobiose + Chitin (R02334, EC 3.2.1.14). Catalysed by chitinase: GYMC10_3764, GYMC10_5679, GYMC10_6046, GYMC10_6054, GYMC10_6214.
* Chitobiose => N-Acetyl-D-glucosamine. Chitobiose + H2O <=> 2 N-Acetyl-D-glucosamine (R00022, EC 3.2.1.52). Catalysed by beta-N-acetylhexosaminidase: GYMC10_2071, GYMC10_3982; hexosaminidase: GYMC10_0337, GYMC10_1877, GYMC10_3181.
* N-Acetylmuramic acid 6-phosphate <=> N-Acetyl-D-glucosamine 6-phosphate. (R)-Lactate + N-Acetyl-D-glucosamine 6-phosphate <=> N-Acetylmuramic acid 6-phosphate + H2O (R08555, EC 4.2.1.126). Catalysed by N-acetylmuramic acid 6-phosphate etherase: GYMC10_5642.
* N-Acetylmuramate => N-Acetylmuramic acid 6-phosphate. N-Acetylmuramate + Protein N(pi)-phospho-L-histidine <=> N-Acetylmuramic acid 6-phosphate + Protein histidine (R08559, EC 2.7.1.192). Catalysed by sugar PTS system EIIA component: GYMC10_4038.
* alpha-D-Glucose 6-phosphate <=> beta-D-Fructose 6-phosphate (R02740, EC 5.3.1.9). Catalysed by glucose-6-phosphate isomerase: GYMC10_5209.
* alpha-D-Glucose 6-phosphate <=> D-Fructose 6-phosphate (R13199, EC 5.3.1.9). Catalysed by glucose-6-phosphate isomerase: GYMC10_5209.
* D-Glucose 1-phosphate <=> ADP-glucose. ATP + D-Glucose 1-phosphate <=> Diphosphate + ADP-glucose (R00948, EC 2.7.7.27). Catalysed by glucose-1-phosphate adenylyltransferase: GYMC10_1487, GYMC10_1488, GYMC10_2417.
* D-Glucose 1-phosphate => dTDP-glucose. dTTP + D-Glucose 1-phosphate <=> Diphosphate + dTDP-glucose (R02328, EC 2.7.7.24). Catalysed by glucose-1-phosphate thymidylyltransferase: GYMC10_1459, GYMC10_5808.
* 1,4-beta-D-Xylan => D-Xylose. D-Xylose + 1,4-beta-D-Xylan <=> 1,4-beta-D-Xylan + H2O (R01433, EC 3.2.1.37). Catalysed by xylan 1,4-beta-xylosidase: GYMC10_1675, GYMC10_3267, GYMC10_3438, GYMC10_3559, GYMC10_3907, GYMC10_4842.
* Arabinan => L-Arabinose. Arabinan + H2O <=> Arabinan + L-Arabinose (R01762, EC 3.2.1.55). Catalysed by alpha-L-arabinofuranosidase: GYMC10_0763, GYMC10_1644, GYMC10_3266, GYMC10_3973; arabinoxylan arabinofuranohydrolase: GYMC10_3294.
* D-Fructose => D-Fructose 6-phosphate. ATP + D-Fructose <=> ADP + D-Fructose 6-phosphate (R00760, EC 2.7.1.4). Catalysed by fructokinase: GYMC10_2583, GYMC10_4214, GYMC10_5109.
* D-Glucose => alpha-D-Glucose 6-phosphate. Protein N(pi)-phospho-L-histidine + D-Glucose <=> Protein histidine + alpha-D-Glucose 6-phosphate (R02738, EC 2.7.1.199). Catalysed by sugar PTS system EIIA component: GYMC10_4038; glucose PTS system EIICBA or EIICB component: GYMC10_1623, GYMC10_1911.

Modules complete in this genome:
* UDP-Glc biosynthesis, Glc => UDP-Glc (M00549)
* UDP-Gal biosynthesis, Gal => UDP-Gal (M00554)
* UDP-GlcNAc biosynthesis, prokaryotes, Fru-6P => UDP-GlcNAc (M00909)
* UDP-MurNAc biosynthesis, Fru-6P => UDP-MurNAc (M00995)
